P2_C10 (Mvgnu/glyclact): Cholesterol degradation
Organism: an organism or community that the file does not name
30 reactions and 4 genes.
The model file names no subsystems; reactions are grouped by the subsystem or pathway that their identifiers have in BiGG, VMH, KEGG or MetaCyc, so a group may be only a fragment of its pathway.

1. MNXR6103
   Chsterol c + O2 => Cholest-4-en-3-one + Hydrogen peroxide  (cytosol)
   Genes: JGCNIGKH_01404

2. MNXR19061
   Cholest-4-en-3-one + NADH + O2 => H+ + H2O + 26-Hydroxycholest-4-en-3-one + NAD+  (cytosol)

3. CYP2
   26-Hydroxycholest-4-en-3-one + NAD+ => H+ + NADH + 26-Oxocholest-4-en-3-one  (cytosol)

4. CYP3
   H+ + NADH + O2 + 26-Oxocholest-4-en-3-one => 26-Carboxycholest-4-en-3-one + H2O + NAD+  (cytosol)

5. MNXR86378
   ATP + 26-Carboxycholest-4-en-3-one + CoA + 3 H+ => ADP + CoA-cholest-4-en-3-one C8 side chain + Phosphate  (cytosol)

6. MNXR87732
   CoA-cholest-4-en-3-one C8 side chain + FAD => CoA-24-ene-cholest-4-en-3-one C8 side chain + FADH2  (cytosol)

7. ECHA191
   CoA-24-ene-cholest-4-en-3-one C8 side chain + H2O <=> CoA-24-hydroxy-cholest-4-en-3-one C8 side chain  (cytosol)
   Genes: JGCNIGKH_00549

8. FADB2
   CoA-24-hydroxy-cholest-4-en-3-one C8 side chain + NAD+ => H+ + NADH + CoA-24-one-cholest-4-en-3-one C8 side chain  (cytosol)

9. MNXR76950
   CoA + CoA-24-one-cholest-4-en-3-one C8 side chain => CoA-cholest-4-en-3-one C5 side chain + Propanoyl-CoA  (cytosol)

10. MNXR87732
   CoA-cholest-4-en-3-one C5 side chain + FAD => CoA-22-ene-cholest-4-en-3-one C5 side chain + FADH2  (cytosol)

11. ECHA192
   CoA-22-ene-cholest-4-en-3-one C5 side chain + H2O <=> CoA-22-hydroxy-cholest-4-en-3-one C5 side chain  (cytosol)
   Genes: JGCNIGKH_00549

12. FADB3
   CoA-22-hydroxy-cholest-4-en-3-one C5 side chain + NAD+ => H+ + NADH + CoA-22-one-cholest-4-en-3-one C5 side chain  (cytosol)

13. MNXR22325
   CoA + CoA-22-one-cholest-4-en-3-one C5 side chain => Acetyl-CoA + CoA-cholest-4-en-3-one C3 side chain  (cytosol)

14. MNXR87738
   CoA-cholest-4-en-3-one C3 side chain + FAD + H+ => CoA-20-ene-cholest-4-en-3-one C5 side chain + FADH2  (cytosol)

15. ECHA193
   CoA-20-ene-cholest-4-en-3-one C5 side chain + H2O <=> CoA-20-hydroxy-cholest-4-en-3-one C5 side chain  (cytosol)

16. MNXR76960
   CoA-20-hydroxy-cholest-4-en-3-one C5 side chain => Androst-4-ene-3,17-dione + 4 H+ + Propanoyl-CoA  (cytosol)

17. MNXR85993
   Androst-4-ene-3,17-dione + NAD+ => Androsta-1,4-diene-3,17-dione + H+ + NADH  (cytosol)

18. R09860
   Androsta-1,4-diene-3,17-dione + H+ + NADH + O2 => 9alpha-Hydroxyandrosta-1,4-diene-3,17-dione + H2O + NAD+  (cytosol)

19. MNXR19078
   9alpha-Hydroxyandrosta-1,4-diene-3,17-dione => Secophenol  (cytosol)

20. MNXR75761
   Secophenol + Reduced FMN + O2 => 3,4-Dihydroxy-9,10-secoandrosta-1,3,5(10)-triene-9,17-dione + FMN C17H19N4O9P + H2O  (cytosol)
   Genes: JGCNIGKH_00570

21. R04597
   3,4-Dihydroxy-9,10-secoandrosta-1,3,5(10)-triene-9,17-dione + O2 => 9,10-disecoandrosta-1(10),2-dien-4-oate  (cytosol)

22. MNXR76953
   9,10-disecoandrosta-1(10),2-dien-4-oate + H2O => (2Z,4Z)-2-Hydroxyhexa-2,4-dienoic acid + 3-[(3aS,4S,7aS)-7a-Methyl-1,5-dioxo-octahydro-1H-inden-4-yl]propanoic acid  (cytosol)

23. R09960
   H2O + (2Z,4Z)-2-Hydroxyhexa-2,4-dienoic acid => 4-Hydroxy-2-oxohexanoic acid + H+  (cytosol)

24. HIPA
   H+ + 3-[(3aS,4S,7aS)-7a-Methyl-1,5-dioxo-octahydro-1H-inden-4-yl]propanoic acid + NADH => 3-[(3aS,4S,7aS)-7a-Methyl-1-hydroxy-5-oxo-octahydro-1H-inden-4-yl]propanoic acid + NAD+  (cytosol)

25. IPDAB
   3-[(3aS,4S,7aS)-7a-Methyl-1-hydroxy-5-oxo-octahydro-1H-inden-4-yl]propanoic acid + ATP + CoA + 3 H+ => 5-hydroxy-3-[(3aS,4S,5R,7aS)-7a-methyl-1,5-dioxo-octahydro-1H-inden-4-yl]propanoyl-CoA + AMP + Diphosphate  (cytosol)

26. MNXR87739
   5-hydroxy-3-[(3aS,4S,5R,7aS)-7a-methyl-1,5-dioxo-octahydro-1H-inden-4-yl]propanoyl-CoA + FAD => FADH2 + (2E)-3-[(3aS,4S,5R,7aS)-5-hydroxy-7a-methyl-1-oxo-octahydro-1H-inden-4-yl]prop-2-enoyl-CoA  (cytosol)

27. MNXR84970
   H2O + (2E)-3-[(3aS,4S,5R,7aS)-5-hydroxy-7a-methyl-1-oxo-octahydro-1H-inden-4-yl]prop-2-enoyl-CoA => 3-[(3aS,4S,5R,7aS)-5-hydroxy-7a-methyl-1-oxo-octahydro-1H-inden-4-yl]-3-hydroxypropanoyl-CoA  (cytosol)

28. MNXR22345
   3-[(3aS,4S,5R,7aS)-5-hydroxy-7a-methyl-1-oxo-octahydro-1H-inden-4-yl]-3-hydroxypropanoyl-CoA + NAD+ => H+ + 3-[(3aS,4S,5R,7aS)-5-hydroxy-7a-methyl-1-oxo-octahydro-1H-inden-4-yl]-3-oxopropanoyl-CoA + NADH  (cytosol)

29. HIAA
   H2O + 3-[(3aS,4S,5R,7aS)-5-hydroxy-7a-methyl-1-oxo-octahydro-1H-inden-4-yl]-3-oxopropanoyl-CoA => Acetyl-CoA + 3-[(3aS,4S,5R,7aS)-5-hydroxy-7a-methyl-1-oxo-octahydro-1H-indene-4-carboxylate  (cytosol)

30. MNXR19104
   Chsterol c + NAD+ => Cholest-4-en-3-one + H+ + NADH  (cytosol)
   Genes: JGCNIGKH_00034